One subsystem of Path2Models BMID000000141037, a genome-scale metabolic model of Acidothermus cellulolyticus (strain ATCC 43068 / 11B): 5 reactions and 5 genes.
The model assigns no subsystems; reactions are grouped by the KEGG pathway of their KEGG reaction, so a group may be only a fragment of its pathway. Arrows are two-way because the pipeline did not curate directions.

1. UDP-6-sulfo-6-deoxyglucose sulfohydrolase, EC 3.13.1.1
   H2O + UDP-alpha-D-6-sulfoquinovose <=> UDP-D-glucose(2-) + HSO(3)(-)  (intracellular)
   Genes: Acel_0444 or MetaCyc_GIXW_456_MONOMER

2. acyl-CoA:1-acyl-sn-glycerol-3-phosphate 2-O-acyltransferase, EC 2.3.1.51
   a 1,2-diacylglycerol-3-phosphate + CoA <=> 1-acyl-sn-glycerol 3-phosphate + acyl-CoA  (intracellular)
   Genes: Acel_0982

3. acyl-CoA:sn-glycerol-3-phosphate 1-O-acyltransferase, EC 2.3.1.15
   CoA + 1-acyl-sn-glycerol 3-phosphate <=> acyl-CoA + sn-glycerol 3-phosphate(2-)  (intracellular)

4. D-Glyceraldehyde:NAD+ oxidoreductase, EC 1.2.1.3
   H2O + D-glyceraldehyde + NAD(+) <=> 2 H(+) + NADH(2-) + D-glycerate  (intracellular)
   Genes: Acel_0437

5. ATP:1,2-diacylglycerol 3-phosphotransferase, EC 2.7.1.107
   H(+) + a 1,2-diacylglycerol-3-phosphate + ADP <=> ATP + 1,2-diacyl-sn-glycerol  (intracellular)
   Genes: MetaCyc_GIXW_574_MONOMER

Subsystem: Glycerolipid metabolism